One subsystem of Path2Models BMID000000140738, a genome-scale metabolic model of Yersinia pestis A1122: 3 reactions and 3 genes.
The model assigns no subsystems; reactions are grouped by the KEGG pathway of their KEGG reaction, so a group may be only a fragment of its pathway. Arrows are two-way because the pipeline did not curate directions.

reaction | equation | compartment | EC | gene rule | PMID
L-Valine:2-oxoglutarate aminotransferase | 3-methyl-2-oxobutanoate + L-glutamate <=> L-valine zwitterion + 2-oxoglutarate | intracellular | 2.6.1.42, 2.6.1.6 | A1122_06320 or A1122_05410 or A1122_13325 | -
L-Isoleucine:2-oxoglutarate aminotransferase | 2-oxoglutarate + L-isoleucine zwitterion <=> (S)-3-methyl-2-oxovalerate + L-glutamate | intracellular | 2.6.1.42, 2.6.1.67 | A1122_06320 | -
L-Leucine:2-oxoglutarate aminotransferase | 4-methyl-2-oxopentanoate + L-glutamate <=> L-leucine zwitterion + 2-oxoglutarate | intracellular | 2.6.1.42, 2.6.1.6, 2.6.1.67 | A1122_06320 | -

Subsystem: Glucosinolate biosynthesis